One subsystem of 1163742.3 (emmamglass/PATHGENN), a genome-scale metabolic model of Helicobacter pylori PeCan18: 19 reactions and 20 genes.
The model file names no subsystems; reactions are grouped by the subsystem or pathway that their identifiers have in BiGG, VMH, KEGG or MetaCyc, so a group may be only a fragment of its pathway.
Gene identifiers with a prefix, such as hca:HPPC18_04230, appear to be sequence matches in KEGG and can belong to other species.

- (5R)-5-[(1R)-1-hydroxy-2-(phosphonatooxy)ethyl]-1-O-phosphonato-alpha-D-lyxopyranose + H2O <=> 1-O-phosphonato-D-glycero-alpha-D-manno-heptopyranose + Phosphate in the cytosol. D-Glycero-Alpha-D-Manno-Heptose 1,7-Bisphosphate 7-Phosphohydrolase (EC 3.1.3.83), encoded by hca:HPPC18_04230.
- UDP-2,3-bis(3-hydroxytetradecanoyl)glucosamine + H2O => Lipid X + 2 H+ + UMP in the cytosol. Udp-2,3-Diacylglucosamine Pyrophosphatase (EC 3.6.1.54), encoded by hca:HPPC18_05235.
- UDP-2,3-bis(3-hydroxytetradecanoyl)glucosamine + Lipid X <=> Lipid A disaccharide + UDP in the cytosol. Udp-2,3-Bis(3-Hydroxytetradecanoyl)Glucosamine:2,3-Bis-(3-Hydroxytetradecanoyl)-Alpha-D-Glucosaminyl-1-Phosphate 2,3-Bis(3-Hydroxytetradecanoyl)-Glucosaminyltransferase (EC 2.4.1.182), encoded by hca:HPPC18_04265 or bacc:BRDCF_p905.
- ATP + Lipid A disaccharide <=> ADP + H+ + Lipid IV(A) in the cytosol. Lipid-A 4'-Kinase (EC 2.7.1.130), encoded by hca:HPPC18_01660.
- Lipid IV(A) + CMP-KDO <=> KDO-lipid IV(A) + CMP + H+ in the cytosol. Cmp-3-Deoxy-D-Manno-Oct-2-Ulosonate:Lipid Iva 3-Deoxy-D-Manno-Oct-2-Ulosonate Transferase (EC 2.4.99.12), encoded by aace:A0U92_05830 or hor:Hore_18890 or hhl:Halha_2401 or hca:HPPC18_04715.
- CMP-KDO + KDO-lipid IV(A) <=> kdo2-lipid iva + CMP + H+ in the cytosol. Cmp-3-Deoxy-D-Manno-Oct-2-Ulosonate:(Kdo)-Lipid Iva 3-Deoxy-D-Manno-Oct-2-Ulosonate Transferase (EC 2.4.99.13), encoded by aace:A0U92_05830 or hor:Hore_18890 or hhl:Halha_2401 or hca:HPPC18_04715.
- Dodecanoyl-ACP + kdo2-lipid iva <=> Lauroyl-KDO2-lipid IV(A) + ACP in the cytosol. LAUROYLACYLTRAN-RXN (EC 2.3.1.-, 2.3.1.241), encoded by hca:HPPC18_01400.
- ACP + UDP-2,3-bis(3-hydroxytetradecanoyl)glucosamine <=> UDP-3-O-(beta-hydroxymyristoyl)-D-glucosamine + HMA in the cytosol. (3R)-3-Hydroxymyristoyl-[Acyl-Carrier Protein]:Udp-3-O-[(3R)-3-Hydroxymyristoyl]-Alpha-D-Glucosamine N-Acetyltransferase (EC 2.3.1.191), encoded by hca:HPPC18_00975.
- UDP-3-O-(beta-hydroxymyristoyl)-N-acetylglucosamine + H2O <=> Acetate + UDP-3-O-(beta-hydroxymyristoyl)-D-glucosamine in the cytosol. LpxC deacetylase (EC 3.5.1.108), encoded by hca:HPPC18_01970.
- UDP-N-acetylglucosamine + H+ + HMA <=> UDP-3-O-(beta-hydroxymyristoyl)-N-acetylglucosamine + ACP in the cytosol. (R)-3-Hydroxytetradecanoly-[Acyl-Carrier-Protein]:Udp-N-Acetyl-Glucosamine 3-O-(3-Hydroxytetradecanoyl)Transferase (EC 2.3.1.129), encoded by hca:HPPC18_07650.
- H2O + Phosphoenolpyruvate + D-Arabinose5-phosphate => 3-Deoxy-D-manno-octulosonate8-phosphate + Phosphate in the cytosol. 2-Dehydro-3-deoxy-D-octonate-8-phosphate (EC 2.5.1.55, 4.1.2.16), encoded by hca:HPPC18_00015.
- H2O + 3-Deoxy-D-manno-octulosonate8-phosphate => Phosphate + KDO in the cytosol. 3-Deoxy-Manno-Octulosonate-8-Phosphatase (EC 3.1.3.45), encoded by era:ERE_05920 or hca:HPPC18_07875.
- KDO + CTP => CMP-KDO + PPi + H+ in the cytosol. CTP:3-deoxy-D-manno-octulosonate cytidylyltransferase (EC 2.7.7.38), encoded by hca:HPPC18_01155.
- Sedoheptulose7-phosphate <=> D-Glycero-D-manno-heptose7-phosphate in the cytosol. sedoheptulose 7-phosphate isomerase (EC 5.3.1.28), encoded by hca:HPPC18_04215.
- D-Glycero-D-manno-heptose7-phosphate + ATP <=> ADP + H+ + D-Glycero-D-manno-heptose1-7-bisphosphate in the cytosol. D-glycero-D-manno-heptose 7-phosphate kinase (EC 2.7.1.167), encoded by hca:HPPC18_04220.
- D-Glycero-D-manno-heptose1-7-bisphosphate + H2O <=> D-Glycero-D-manno-heptose1-phosphate + Phosphate in the cytosol. D-Glycero-Beta-D-Manno-Heptose 1,7-Bisphosphate 7-Phosphohydrolase (EC 3.1.3.82), encoded by hca:HPPC18_04230.
- ATP + D-Glycero-D-manno-heptose1-phosphate => ADP-D-glycero-D-manno-heptose + PPi in the cytosol. D-glycero-D-manno-hepose 1-phosphate adenyltransferase (EC 2.7.7.70), encoded by hca:HPPC18_04220.
- ADP-D-glycero-D-manno-heptose <=> ADP-L-glycero-D-manno-heptose in the cytosol. ADP-D-glycero-D-manno-heptose 6-epimerase (EC 5.1.3.20), encoded by hca:HPPC18_04225.
- Sedoheptulose7-phosphate <=> (5R)-5-[(1R)-1-hydroxy-2-(phosphonatooxy)ethyl]-alpha-D-lyxopyranose in the cytosol. D-glycero-alpha-D-manno-heptose 7-phosphate aldose-ketose-isomerase (EC 5.3.1.28), encoded by hca:HPPC18_04215.

Subsystem: Lipopolysaccharide biosynthesis